One subsystem of blankName (bioengtaltech/eciYali5-GEM), a genome-scale metabolic model of Yarrowia lipolytica CLIB122: 22 reactions and 10 genes.

1. 1-pyrroline-5-carboxylate dehydrogenase
   1-pyrroline-5-carboxylate [mitochondrion] + 2 H2O [mitochondrion] + NAD [mitochondrion] + 0.87649 prot_Q6CF74 [cytoplasm] => H+_p+1 [mitochondrion] + L-glutamate [mitochondrion] + NADH [mitochondrion]
   Genes: YALI0B09647g

2. aspartate transaminase (reversible)
   L-glutamate [mitochondrion] + oxaloacetate [mitochondrion] + 0.0197297 prot_Q6CFZ7 [cytoplasm] => 2-oxoglutarate [mitochondrion] + L-aspartate [mitochondrion]
   Genes: YALI0B02178g

3. aspartate transaminase
   2-oxoglutarate [mitochondrion] + L-aspartate [mitochondrion] + 0.0249413 prot_Q6CFZ7 [cytoplasm] => L-glutamate [mitochondrion] + oxaloacetate [mitochondrion]
   Genes: YALI0B02178g

4. aspartate transaminase (reversible)
   L-glutamate [mitochondrion] + oxaloacetate [mitochondrion] + 0.0195763 prot_Q6BZZ9 [cytoplasm] => 2-oxoglutarate [mitochondrion] + L-aspartate [mitochondrion]
   Genes: YALI0F29337g

5. aspartate transaminase
   2-oxoglutarate [mitochondrion] + L-aspartate [mitochondrion] + 0.0247474 prot_Q6BZZ9 [cytoplasm] => L-glutamate [mitochondrion] + oxaloacetate [mitochondrion]
   Genes: YALI0F29337g

6. L-alanine transaminase (reversible)
   pyruvate [mitochondrion] + L-glutamate [mitochondrion] + 0.0928122 prot_Q6CA32 [cytoplasm] => 2-oxoglutarate [mitochondrion] + L-alanine [mitochondrion]
   Genes: YALI0D06325g

7. L-alanine transaminase
   2-oxoglutarate [mitochondrion] + L-alanine [mitochondrion] + 0.103786 prot_Q6CA32 [cytoplasm] => pyruvate [mitochondrion] + L-glutamate [mitochondrion]
   Genes: YALI0D06325g

8. alanine glyoxylate aminotransferase
   L-alanine + glyoxylate + 0.0866942 prot_Q6C5N1 => pyruvate + L-glycine  (cytoplasm)
   Genes: YALI0E16643g

9. asparagine synthase (glutamine-hydrolysing)
   L-glutamine + ATP + L-aspartate + H2O + 1.63042 prot_Q6CH25 => H+_p+1 + diphosphate + L-asparagine + L-glutamate + AMP  (cytoplasm)
   Genes: YALI0A13387g

10. glutamate dehydrogenase (NADP)
   H+_p+1 + ammonium + NADPH + 2-oxoglutarate + 0.000483867 prot_Q6C1A9 => H2O + NADP(+) + L-glutamate  (cytoplasm)
   Genes: YALI0F17820g

11. aspartate transaminase (reversible)
   oxaloacetate + L-glutamate + 0.0197297 prot_Q6CFZ7 => L-aspartate + 2-oxoglutarate  (cytoplasm)
   Genes: YALI0B02178g

12. aspartate transaminase
   L-aspartate + 2-oxoglutarate + 0.0249413 prot_Q6CFZ7 => oxaloacetate + L-glutamate  (cytoplasm)
   Genes: YALI0B02178g

13. aspartate transaminase (reversible)
   oxaloacetate + L-glutamate + 0.0195763 prot_Q6BZZ9 => L-aspartate + 2-oxoglutarate  (cytoplasm)
   Genes: YALI0F29337g

14. aspartate transaminase
   L-aspartate + 2-oxoglutarate + 0.0247474 prot_Q6BZZ9 => oxaloacetate + L-glutamate  (cytoplasm)
   Genes: YALI0F29337g

15. glutamate dehydrogenase (NAD)
   NAD + H2O + L-glutamate + 1.29872 prot_Q6C6H1 => H+_p+1 + NADH + ammonium + 2-oxoglutarate  (cytoplasm)
   Genes: YALI0E09603g

16. glutamate synthase (NADH2)
   H+_p+1 + NADH + L-glutamine + 2-oxoglutarate + 0.929873 prot_Q6CDZ4 => NAD + 2 L-glutamate  (cytoplasm)
   Genes: YALI0B19998g

17. glutamine synthetase
   ATP + ammonium + L-glutamate + 0.214606 prot_Q6C3E0 => H+_p+1 + L-glutamine + ADP + phosphate  (cytoplasm)
   Genes: YALI0F00506g

18. glutaminase
   L-glutamine + H2O + 0.780944 prot_standard => ammonium + L-glutamate  (cytoplasm)

19. aspartate transaminase
   2-oxoglutarate [peroxisome] + L-aspartate [peroxisome] + 0.0249413 prot_Q6CFZ7 [cytoplasm] => L-glutamate [peroxisome] + oxaloacetate [peroxisome]
   Genes: YALI0B02178g

20. aspartate transaminase (reversible)
   L-glutamate [peroxisome] + oxaloacetate [peroxisome] + 0.0197297 prot_Q6CFZ7 [cytoplasm] => 2-oxoglutarate [peroxisome] + L-aspartate [peroxisome]
   Genes: YALI0B02178g

21. aspartate transaminase
   2-oxoglutarate [peroxisome] + L-aspartate [peroxisome] + 0.0247474 prot_Q6BZZ9 [cytoplasm] => L-glutamate [peroxisome] + oxaloacetate [peroxisome]
   Genes: YALI0F29337g

22. aspartate transaminase (reversible)
   L-glutamate [peroxisome] + oxaloacetate [peroxisome] + 0.0195763 prot_Q6BZZ9 [cytoplasm] => 2-oxoglutarate [peroxisome] + L-aspartate [peroxisome]
   Genes: YALI0F29337g

Genes: YALI0B09647g, YALI0E16643g, YALI0A13387g, YALI0B02178g, YALI0F29337g, YALI0E09603g, YALI0F17820g, YALI0B19998g, YALI0F00506g, YALI0D06325g

Subsystem: Alanine, aspartate and glutamate metabolism